One subsystem of SRR9220317.asm1 (Gibbons-Lab/2021_microbiome_course_data), a genome-scale metabolic model of an organism or community that the file does not name: 3 reactions and 4 genes.
The model file names no subsystems; reactions are grouped by the subsystem or pathway that their identifiers have in BiGG, VMH, KEGG or MetaCyc, so a group may be only a fragment of its pathway.

1. Phosphoribosylamine---glycine ligase, EC 6.3.4.13
   ATP + Glycine + 5-Phospho-beta-D-ribosylamine ⇌ ADP + N1-(5-Phospho-D-ribosyl)glycinamide + H+ + Phosphate  (cytosol)
   Genes: k141_17_183

2. Phosphoribosylformylglycinamidine cyclo-ligase, EC 6.3.3.1
   ATP + 2-(Formamido)-N1-(5-phospho-D-ribosyl)acetamidine → ADP + 5-amino-1-(5-phospho-D-ribosyl)imidazole + Phosphate + H+  (cytosol)
   Genes: k141_17_182

3. Phosphoribosylaminoimidazole carboxylase  ATP dependent
   5-amino-1-(5-phospho-D-ribosyl)imidazole + ATP + CO2 + H2O → 5-amino-1-(5-phospho-D-ribosyl)imidazole-4-carboxylate + ADP + 2 H+ + Phosphate  (cytosol)
   Genes: k141_17_192 and k141_17_193

Subsystem: Purine metabolism (De novo)